# Cardiolipin Biosynthesis CL(8:0/i-14:0/i-17:0/23:0) (SMP0497446)

Organism: Mus musculus
Category: Metabolite Pathway / Metabolic

## Reactions among these elements
1. Dihydroxyacetone phosphate + NADH => Glycerol 3-phosphate + NAD; enzyme: Glycerol-3-phosphate dehydrogenase [NAD(+)], cytoplasmic (Gpd1)
2. Octanoyl-CoA + Glycerol 3-phosphate => Coenzyme A + LysoPA(8:0/0:0); enzyme: Glycerol-3-phosphate acyltransferase (Gpam)
3. LysoPA(8:0/0:0) + Isotetradecanoyl-CoA => Coenzyme A + PA(8:0/i-14:0); enzyme: 1-Acyl-sn-glycerol-3-phosphate acyltransferase epsilon

## Proteins
Glycerol-3-phosphate dehydrogenase [NAD(+)], cytoplasmic (Gpd1, P13707); Glycerol-3-phosphate dehydrogenase [NAD(+)], cytoplasmic (Gpd1, Q5DTS5); 1-Acyl-sn-glycerol-3-phosphate acyltransferase epsilon (Agpat5, Q9D1E8); 1-acyl-sn-glycerol-3-phosphate acyltransferase epsilon (Agpat5, Q8CGN6); Phosphatidate cytidylyltransferase 2 (Cds2, Q99L43); Phosphatidate cytidylyltransferase 2 (Cds2, Q6NSU1); CDP-diacylglycerol--glycerol-3-phosphate 3-phosphatidyltransferase, mitochondrial (Pgs1, Q8BHF7); CDP-diacylglycerol--glycerol-3-phosphate 3-phosphatidyltransferase, mitochondrial (Pgs1, Q8R4R7); Phosphatidylglycerophosphatase and protein-tyrosine phosphatase 1 (Ptpmt1, Q66GT5); Phosphatidylglycerophosphatase and protein-tyrosine phosphatase 1 (Ptpmt1, Q9D622); Glycerol-3-phosphate acyltransferase; Cardiolipin synthase

## Genes in the diagram
Gpam, Crls1

## Metabolites
Coenzyme A; Cytidine monophosphate; Cytidine triphosphate; Dihydroxyacetone phosphate; Glycerol 3-phosphate; Hydrogen Ion; Isotetradecanoyl-CoA; LysoPA(8:0/0:0); NAD; NADH; Octanoyl-CoA; PA(8:0/i-14:0); PG(16:0/16:0); Phosphate; Pyrophosphate; Water

## Description
Cardiolipin (CL) is an important component of the inner mitochondrial membrane where it constitutes about 20% of the total lipid composition. It is essential for the optimal function of numerous enzymes that are involved in mitochondrial energy metabolism (Wikipedia). Cardiolipin biosynthesis occurs mainly in the mitochondria, but there also exists an alternative synthesis route for CDP-diacylglycerol that takes place in the endoplasmic reticulum. This second route may supplement this pathway. All membrane-localized enzymes are coloured dark green in the image. First, dihydroxyacetone phosphate (or glycerone phosphate) from glycolysis is used by the cytosolic enzyme glycerol-3-phosphate dehydrogenase [NAD(+)] to synthesize sn-glycerol 3-phosphate. Second, the mitochondrial outer membrane enzyme glycerol-3-phosphate acyltransferase esterifies an acyl-group to the sn-1 position of sn-glycerol 3-phosphate to form 1-acyl-sn-glycerol 3-phosphate (lysophosphatidic acid or LPA). Third, the enzyme 1-acyl-sn-glycerol-3-phosphate acyltransferase converts LPA into phosphatidic acid (PA or 1,2-diacyl-sn-glycerol 3-phosphate) by esterifying an acyl-group to the sn-2 position of the glycerol backbone. PA is then transferred to the inner mitochondrial membrane to continue cardiolipin synthesis. Fourth, magnesium-dependent phosphatidate cytidylyltransferase catalyzes the conversion of PA into CDP-diacylglycerol. Fifth, CDP-diacylglycerol--glycerol-3-phosphate 3-phosphatidyltransferase synthesizes phosphatidylglycerophosphate (PGP). Sixth, phosphatidylglycerophosphatase and protein-tyrosine phosphatase dephosphorylates PGP to form phosphatidylglycerol (PG). Last, cardiolipin synthase catalyzes the synthesis of cardiolipin by transferring a phosphatidyl group from a second CDP-diacylglycerol to PG. It requires a divalent metal cation cofactor.

## References
PMID 3027100, PMID 3755721, PMID 3015943, PMID 1721057, PMID 16682971, PMID 16141072